# Biosynthesis of secondary metabolites - Salmonella enterica subsp. enterica serovar Typhimurium 14028S (part 2 of 3)
KEGG pathway seo01110
Organism: Salmonella enterica subsp. enterica serovar Typhimurium 14028S (Prokaryotes > Bacteria > Enterobacteria > Salmonella)
Derived from the reference map by orthology, which does not show that the pathway is active here.

Threonine biosynthesis, aspartate => homoserine => threonine (module M00018, complete in this genome):
Step 5: O-Phospho-L-homoserine <=> L-Threonine. O-Phospho-L-homoserine + H2O <=> L-Threonine + Orthophosphate (R01466, EC 4.2.3.1). Catalysed by threonine synthase: thrC (STM14_0004).

Trehalose biosynthesis, D-glucose-1P => trehalose (module M00565, complete in this genome):
Step 1: D-Glucose 1-phosphate <=> ADP-glucose. ATP + D-Glucose 1-phosphate <=> Diphosphate + ADP-glucose (R00948, EC 2.7.7.27). Catalysed by glucose-1-phosphate adenylyltransferase: glgC (STM14_4256).
Step 2: ADP-glucose <=> Amylose. ADP-glucose + Amylose <=> ADP + Amylose (R02421, EC 2.4.1.21). Catalysed by starch synthase: glgA (STM14_4255).
Step 3: Amylose <=> Starch (R02110, EC 2.4.1.18). Catalysed by 1,4-alpha-glucan branching enzyme: glgB (STM14_4258).
Step 4: Starch <=> Maltodextrin. Starch + n H2O <=> (n+1) Maltodextrin (R11261, EC 3.2.1.68). Catalysed by isoamylase: STM14_1881.
Step 5: Maltodextrin <=> 1-alpha-D-[(1->4)-alpha-D-Glucosyl](n-1)-alpha-D-glucopyranoside (R01824, EC 5.4.99.15). Catalysed by (1->4)-alpha-D-glucan 1-alpha-D-glucosylmutase: STM14_1882.
Step 6: 1-alpha-D-[(1->4)-alpha-D-Glucosyl](n-1)-alpha-D-glucopyranoside <=> alpha,alpha-Trehalose. 1-alpha-D-[(1->4)-alpha-D-Glucosyl](n-1)-alpha-D-glucopyranoside + H2O <=> alpha,alpha-Trehalose + Maltodextrin (R11256, EC 3.2.1.141). Catalysed by maltooligosyltrehalose trehalohydrolase: STM14_1883.

Pantothenate biosynthesis, valine/L-aspartate => pantothenate (module M00119, complete in this genome):
Step 1: L-Valine <=> 3-Methyl-2-oxobutanoic acid. Reaction R01214 (ilvE), as in step 5 of module M00019.
Step 2: 3-Methyl-2-oxobutanoic acid <=> 2-Dehydropantoate. 5,10-Methylenetetrahydrofolate + 3-Methyl-2-oxobutanoic acid + H2O <=> Tetrahydrofolate + 2-Dehydropantoate (R01226, EC 2.1.2.11). Catalysed by 3-methyl-2-oxobutanoate hydroxymethyltransferase: panB (STM14_0216).
Step 3: 2-Dehydropantoate <=> (R)-Pantoate. (R)-Pantoate + NADP+ <=> 2-Dehydropantoate + NADPH + H+ (R02472, EC 1.1.1.169). Catalysed by 2-dehydropantoate 2-reductase: apbA (STM14_0513), STM14_3153.
Step 4: New starting compound: L-Aspartate <=> beta-Alanine. L-Aspartate <=> beta-Alanine + CO2 (R00489, EC 4.1.1.11). Catalysed by aspartate 1-decarboxylase: panD (STM14_0213).
Step 5: (R)-Pantoate + beta-Alanine <=> Pantothenate. ATP + (R)-Pantoate + beta-Alanine <=> AMP + Diphosphate + Pantothenate (R02473, EC 6.3.2.1). Catalysed by pantoate--beta-alanine ligase: panC (STM14_0214).

Leucine biosynthesis, 2-oxoisovalerate => 2-oxoisocaproate (module M00432, complete in this genome):
Step 1: 3-Methyl-2-oxobutanoic acid + Acetyl-CoA <=> alpha-Isopropylmalate. alpha-Isopropylmalate + CoA <=> Acetyl-CoA + 3-Methyl-2-oxobutanoic acid + H2O (R01213, EC 2.3.3.13). Catalysed by 2-isopropylmalate synthase: leuA (STM14_0134).
Step 2: alpha-Isopropylmalate <=> (2R,3S)-3-Isopropylmalate. alpha-Isopropylmalate <=> 2-Isopropylmaleate + H2O (R03968, EC 4.2.1.33). Catalysed by 3-isopropylmalate/(R)-2-methylmalate dehydratase large subunit: leuC (STM14_0132), STM14_0385; 3-isopropylmalate/(R)-2-methylmalate dehydratase small subunit: leuD (STM14_0131), STM14_0386. Then: (2R,3S)-3-Isopropylmalate <=> 2-Isopropylmaleate + H2O (R04001, EC 4.2.1.33). Catalysed by 3-isopropylmalate/(R)-2-methylmalate dehydratase large subunit: leuC, STM14_0385; 3-isopropylmalate/(R)-2-methylmalate dehydratase small subunit: leuD, STM14_0386.
Step 3: (2R,3S)-3-Isopropylmalate => 4-Methyl-2-oxopentanoate. (2R,3S)-3-Isopropylmalate + NAD+ <=> (2S)-2-Isopropyl-3-oxosuccinate + NADH + H+ (R04426, EC 1.1.1.85). Catalysed by 3-isopropylmalate dehydrogenase: leuB (STM14_0133). Then: 4-Methyl-2-oxopentanoate + CO2 <=> (2S)-2-Isopropyl-3-oxosuccinate (R01652). Non-enzymatic.

dTDP-L-Rha biosynthesis, Glc-1P => dTDP-L-Rha (module M00793, complete in this genome):
Step 1: D-Glucose 1-phosphate <=> dTDP-glucose. dTTP + D-Glucose 1-phosphate <=> Diphosphate + dTDP-glucose (R02328, EC 2.7.7.24). Catalysed by glucose-1-phosphate thymidylyltransferase: rfbA (STM14_2589).
Step 2: dTDP-glucose <=> dTDP-4-oxo-6-deoxy-D-glucose. dTDP-glucose <=> dTDP-4-oxo-6-deoxy-D-glucose + H2O (R06513, EC 4.2.1.46). Catalysed by dTDP-glucose 4,6-dehydratase: rfbB (STM14_2591), rffG (STM14_4720).
Step 3: dTDP-4-oxo-6-deoxy-D-glucose <=> dTDP-4-dehydro-beta-L-rhamnose (R06514, EC 5.1.3.13). Catalysed by dTDP-4-dehydrorhamnose 3,5-epimerase: rfbC (STM14_2588).
Step 4: dTDP-4-dehydro-beta-L-rhamnose <=> dTDP-L-rhamnose. dTDP-L-rhamnose + NADP+ <=> dTDP-4-dehydro-beta-L-rhamnose + NADPH + H+ (R02777, EC 1.1.1.133). Catalysed by dTDP-4-dehydrorhamnose reductase: rfbD (STM14_2590).

Phenylalanine biosynthesis, chorismate => phenylpyruvate => phenylalanine (module M00024, complete in this genome):
Step 1: Chorismate <=> Prephenate (R01715, EC 5.4.99.5). Catalysed by chorismate mutase: STM14_1531; chorismate mutase / prephenate dehydratase: pheA (STM14_3268); chorismate mutase / prephenate dehydrogenase: tyrA (STM14_3270).
Step 2: Prephenate <=> Phenylpyruvate. Prephenate <=> Phenylpyruvate + H2O + CO2 (R01373, EC 4.2.1.51). Catalysed by chorismate mutase / prephenate dehydratase: pheA.
Step 3: Phenylpyruvate <=> L-Phenylalanine. L-Phenylalanine + 2-Oxoglutarate <=> Phenylpyruvate + L-Glutamate (R00694, EC 2.6.1.1, 2.6.1.57, 2.6.1.9). Catalysed by aspartate aminotransferase: aspC (STM14_1128); histidinol-phosphate aminotransferase: hisC; aromatic-amino-acid transaminase: tyrB (STM14_5106).

Cysteine biosynthesis, serine => cysteine (module M00021, complete in this genome):
Step 1: L-Serine <=> O-Acetyl-L-serine. L-Serine + Acetyl-CoA <=> O-Acetyl-L-serine + CoA (R00586, EC 2.3.1.30). Catalysed by serine O-acetyltransferase: cysE (STM14_4459).
Step 2: O-Acetyl-L-serine + Hydrogen sulfide <=> L-Cysteine. O-Acetyl-L-serine + Hydrogen sulfide <=> L-Cysteine + Acetate (R00897, EC 2.5.1.47). Catalysed by cysteine synthase: STM14_0542, cysK (STM14_2985).

C10-C20 isoprenoid biosynthesis, bacteria (module M00364, complete in this genome):
Step 1: Dimethylallyl diphosphate + Isopentenyl diphosphate <=> Geranyl diphosphate. Dimethylallyl diphosphate + Isopentenyl diphosphate <=> Diphosphate + Geranyl diphosphate (R01658, EC 2.5.1.1). Catalysed by farnesyl diphosphate synthase: ispA (STM14_0501).
Step 2: Geranyl diphosphate + Isopentenyl diphosphate <=> trans,trans-Farnesyl diphosphate. Geranyl diphosphate + Isopentenyl diphosphate <=> Diphosphate + trans,trans-Farnesyl diphosphate (R02003, EC 2.5.1.10). Catalysed by farnesyl diphosphate synthase: ispA.
Step 3: trans,trans-Farnesyl diphosphate + Isopentenyl diphosphate <=> Geranylgeranyl diphosphate. Reaction R02061. No gene is listed for this step.

Lysine biosynthesis, DAP aminotransferase pathway, aspartate => lysine (module M00527, partly present):
Step 1: L-Aspartate <=> 4-Phospho-L-aspartate. Reaction R00480 (lysC, thrA, metL), as in step 1 of module M00018.
Step 2: 4-Phospho-L-aspartate <=> L-Aspartate 4-semialdehyde. Reaction R02291 (asd), as in step 2 of module M00018.
Step 3: L-Aspartate 4-semialdehyde <=> (2S,4S)-4-Hydroxy-2,3,4,5-tetrahydrodipicolinate. L-Aspartate 4-semialdehyde + Pyruvate <=> (2S,4S)-4-Hydroxy-2,3,4,5-tetrahydrodipicolinate + H2O (R10147, EC 4.3.3.7). Catalysed by 4-hydroxy-tetrahydrodipicolinate synthase: dapA (STM14_3052).
Step 4: (2S,4S)-4-Hydroxy-2,3,4,5-tetrahydrodipicolinate <=> 2,3,4,5-Tetrahydrodipicolinate. 2,3,4,5-Tetrahydrodipicolinate + NAD+ + H2O <=> (2S,4S)-4-Hydroxy-2,3,4,5-tetrahydrodipicolinate + NADH + H+ (R04198, EC 1.17.1.8). Catalysed by 4-hydroxy-tetrahydrodipicolinate reductase: dapB (STM14_0075). Alternatively: 2,3,4,5-Tetrahydrodipicolinate + NADP+ + H2O <=> (2S,4S)-4-Hydroxy-2,3,4,5-tetrahydrodipicolinate + NADPH + H+ (R04199, EC 1.17.1.8). Catalysed by 4-hydroxy-tetrahydrodipicolinate reductase: dapB.
Step 5: 2,3,4,5-Tetrahydrodipicolinate <=> LL-2,6-Diaminoheptanedioate. Reaction R07613. No gene is listed for this step.
Step 6: LL-2,6-Diaminoheptanedioate <=> meso-2,6-Diaminoheptanedioate (R02735, EC 5.1.1.7). Catalysed by diaminopimelate epimerase: dapF (STM14_4748).
Step 7: meso-2,6-Diaminoheptanedioate <=> L-Lysine. meso-2,6-Diaminoheptanedioate <=> L-Lysine + CO2 (R00451, EC 4.1.1.20). Catalysed by diaminopimelate decarboxylase: lysA (STM14_3638).

Ornithine-ammonia cycle (module M00978, partly present):
Step 1: Ammonia <=> L-Glutamine. ATP + L-Glutamate + Ammonia <=> ADP + Orthophosphate + L-Glutamine (R00253, EC 6.3.1.2). Catalysed by glutamine synthetase: glnA (STM14_4820).
Step 2: L-Glutamine <=> Carbamoyl phosphate. 2 ATP + L-Glutamine + HCO3- + H2O <=> 2 ADP + Orthophosphate + L-Glutamate + Carbamoyl phosphate (R00575, EC 6.3.5.5). Catalysed by carbamoyl-phosphate synthase large subunit: carB (STM14_0078); carbamoyl-phosphate synthase small subunit: carA (STM14_0077).
Step 3: Carbamoyl phosphate <=> L-Citrulline. Carbamoyl phosphate + L-Ornithine <=> Orthophosphate + L-Citrulline (R01398, EC 2.1.3.3). Catalysed by ornithine carbamoyltransferase: STM14_5358, argI (STM14_5364).
Step 4: L-Citrulline <=> N-(L-Arginino)succinate. ATP + L-Citrulline + L-Aspartate <=> AMP + Diphosphate + N-(L-Arginino)succinate (R01954, EC 6.3.4.5). Catalysed by argininosuccinate synthase: argG (STM14_3973).
Step 5: N-(L-Arginino)succinate <=> L-Arginine. N-(L-Arginino)succinate <=> Fumarate + L-Arginine (R01086, EC 4.3.2.1). Catalysed by argininosuccinate lyase: argH (STM14_4958).
Step 6: L-Arginine <=> CO2 + Ammonia. Reaction R13308. No gene is listed for this step.

Further reactions:
3-Oxo-OPC8-CoA <=> OPC6-CoA. OPC6-CoA + Acetyl-CoA <=> CoA + 3-Oxo-OPC8-CoA (R07891, EC 2.3.1.16). Catalysed by acetyl-CoA acyltransferase: fadI (STM14_2938), fadA (STM14_4788).
3-Oxo-OPC6-CoA <=> OPC4-CoA. OPC4-CoA + Acetyl-CoA <=> CoA + 3-Oxo-OPC6-CoA (R07895, EC 2.3.1.16). Catalysed by acetyl-CoA acyltransferase: fadI, fadA.
3-Oxo-OPC4-CoA <=> (+)-7-Isojasmonic acid CoA. (+)-7-Isojasmonic acid CoA + Acetyl-CoA <=> CoA + 3-Oxo-OPC4-CoA (R07899, EC 2.3.1.16). Catalysed by acetyl-CoA acyltransferase: fadI, fadA.
Acetyl-CoA <=> Acetoacetyl-CoA. 2 Acetyl-CoA <=> CoA + Acetoacetyl-CoA (R00238, EC 2.3.1.16, 2.3.1.9). Catalysed by acetyl-CoA C-acetyltransferase: yqeF (STM14_3646); acetyl-CoA acyltransferase: fadI, fadA.
trans-Anhydromevalonate 5-phosphate <=> Isopentenyl phosphate. trans-Anhydromevalonate 5-phosphate <=> Isopentenyl phosphate + CO2 (R12895, EC 4.1.1.126). Catalysed by flavin prenyltransferase: ubiX, STM14_3523.
2-Phosphoglycolate <=> Glycolate. 2-Phosphoglycolate + H2O <=> Glycolate + Orthophosphate (R01334, EC 3.1.3.18). Catalysed by phosphoglycolate phosphatase: gph (STM14_4194).
Hydrogen peroxide <=> Oxygen. 2 Hydrogen peroxide <=> Oxygen + 2 H2O (R00009, EC 1.11.1.6). Catalysed by catalase: katE (STM14_1600).
Glycine <=> L-Serine. 5,10-Methylenetetrahydrofolate + Glycine + H2O <=> Tetrahydrofolate + L-Serine (R00945, EC 2.1.2.1). Catalysed by glycine hydroxymethyltransferase: glyA (STM14_3133).
Hydroxypyruvate <=> D-Glycerate. D-Glycerate + NAD+ <=> Hydroxypyruvate + NADH + H+ (R01388, EC 1.1.1.81). Catalysed by glyoxylate/hydroxypyruvate/2-ketogluconate reductase: yiaE (STM14_4396); glyoxylate/hydroxypyruvate reductase: ycdW (STM14_1299).
Hydroxypyruvate <=> D-Glycerate. D-Glycerate + NADP+ <=> Hydroxypyruvate + NADPH + H+ (R01392, EC 1.1.1.79, 1.1.1.81). Catalysed by glyoxylate/hydroxypyruvate/2-ketogluconate reductase: yiaE; glyoxylate/hydroxypyruvate reductase: ycdW.
Glycine <=> Ammonia. Glycine + Tetrahydrofolate + NAD+ <=> 5,10-Methylenetetrahydrofolate + Ammonia + CO2 + NADH + H+ (R01221, EC 1.4.1.27). Catalysed by glycine cleavage system P protein (glycine dehydrogenase): gcvP (STM14_3687); dihydrolipoyl dehydrogenase: lpdA (STM14_0185); glycine cleavage system T protein (aminomethyltransferase): gcvT (STM14_3689); glycine cleavage system H protein: gcvH (STM14_3688).
3,4-Dihydroxy-L-phenylalanine <=> 4,5-seco-Dopa. 3,4-Dihydroxy-L-phenylalanine + Oxygen <=> 4,5-seco-Dopa (R08836, EC 1.13.11.-). Catalysed by 4,5-DOPA dioxygenase extradiol: ygiD (STM14_3863).
D-Fructose 6-phosphate <=> D-Mannose 6-phosphate. D-Mannose 6-phosphate <=> D-Fructose 6-phosphate (R00772, EC 5.3.1.8). Catalysed by mannose-6-phosphate isomerase: manA (STM14_1769).
D-Mannose 6-phosphate <=> D-Mannose 1-phosphate (R01818, EC 5.4.2.8). Catalysed by phosphomannomutase: rfbK (STM14_2577), cpsG (STM14_2598).
D-Mannose 1-phosphate <=> GDP-mannose. GTP + D-Mannose 1-phosphate <=> Diphosphate + GDP-mannose (R00885, EC 2.7.7.13). Catalysed by mannose-1-phosphate guanylyltransferase: rfbM (STM14_2578), manC (STM14_2600).
Anthraniloyl-CoA <=> 2-Methylquinolin-4-ol. Anthraniloyl-CoA + 2 Malonyl-CoA <=> 2-Methylquinolin-4-ol + 3 CO2 + 3 CoA (R12049, EC 2.3.1.-). Catalysed by acyl carrier protein: acpP (STM14_1369), iacP (STM14_3480).
Indoleglycerol phosphate <=> Indole. Indoleglycerol phosphate <=> Indole + D-Glyceraldehyde 3-phosphate (R02340, EC 4.2.1.20). Catalysed by tryptophan synthase alpha chain: trpA; tryptophan synthase beta chain: trpB.
L-Methionine <=> S-Adenosyl-L-methionine. Orthophosphate + Diphosphate + S-Adenosyl-L-methionine <=> ATP + L-Methionine + H2O (R00177, EC 2.5.1.6). Catalysed by S-adenosylmethionine synthetase: metK (STM14_3733).
Prephenate <=> L-Arogenate. Oxaloacetate + L-Arogenate <=> L-Aspartate + Prephenate (R01731, EC 2.6.1.57). Catalysed by aromatic-amino-acid transaminase: tyrB.
L-Ornithine <=> D-Ornithine (R00672, EC 5.1.1.12). Catalysed by ornithine racemase: STM14_2905.
L-Arogenate <=> L-Phenylalanine. L-Arogenate <=> L-Phenylalanine + H2O + CO2 (R00691, EC 4.2.1.51). Catalysed by chorismate mutase / prephenate dehydratase: pheA.
L-Lysine <=> Cadaverine. L-Lysine <=> Cadaverine + CO2 (R00462, EC 4.1.1.18). Catalysed by lysine decarboxylase: ldcC (STM14_0276), cadA (STM14_3138).
L-Glutamate + L-Cysteine => gamma-L-Glutamyl-L-cysteine. ATP + L-Glutamate + L-Cysteine <=> ADP + Orthophosphate + gamma-L-Glutamyl-L-cysteine (R00894, EC 6.3.2.2). Catalysed by glutamate---cysteine ligase: gshA (STM14_3403).
trans,trans-Farnesyl diphosphate <=> di-trans,poly-cis-Undecaprenyl diphosphate. trans,trans-Farnesyl diphosphate + 8 Isopentenyl diphosphate <=> di-trans,poly-cis-Undecaprenyl diphosphate + 8 Diphosphate (R06447, EC 2.5.1.31). Catalysed by undecaprenyl diphosphate synthase: uppS (STM14_0263).
trans,trans-Farnesyl diphosphate <=> all-trans-Octaprenyl diphosphate. trans,trans-Farnesyl diphosphate + 5 Isopentenyl diphosphate <=> all-trans-Octaprenyl diphosphate + 5 Diphosphate (R09248, EC 2.5.1.90). Catalysed by octaprenyl-diphosphate synthase: ispB (STM14_3992).
Acyl-carrier protein + Malonyl-CoA <=> Malonyl-[acyl-carrier protein]. Malonyl-CoA + Acyl-carrier protein <=> CoA + Malonyl-[acyl-carrier protein] (R01626, EC 2.3.1.39). Catalysed by [acyl-carrier-protein] S-malonyltransferase: fabD (STM14_1367).
Acetyl-CoA <=> Malonyl-CoA. ATP + Acetyl-CoA + HCO3- <=> ADP + Orthophosphate + Malonyl-CoA (R00742, EC 6.4.1.2). Catalysed by acetyl-CoA carboxylase, biotin carboxylase subunit: accC (STM14_4077); acetyl-CoA carboxylase carboxyl transferase subunit alpha: accA (STM14_0274); acetyl-CoA carboxylase carboxyl transferase subunit beta: accD (STM14_2914); acetyl-CoA carboxylase biotin carboxyl carrier protein: accB (STM14_4076).
Acetate <=> Acetyl-CoA. ATP + Acetate + CoA <=> AMP + Diphosphate + Acetyl-CoA (R00235, EC 6.2.1.1). Catalysed by acetyl-CoA synthetase: acs (STM14_5141).
Propanoyl-CoA + Acetyl-CoA <=> 2-Methylacetoacetyl-CoA. Propanoyl-CoA + Acetyl-CoA <=> CoA + 2-Methylacetoacetyl-CoA (R00927, EC 2.3.1.16). Catalysed by acetyl-CoA acyltransferase: fadI, fadA.
cis-beta-D-Glucosyl-2-hydroxycinnamate <=> cis-2-Hydroxycinnamate. cis-beta-D-Glucosyl-2-hydroxycinnamate + H2O <=> cis-2-Hydroxycinnamate + D-Glucose (R04998, EC 3.2.1.21). Catalysed by beta-glucosidase: bglX (STM14_2670).
Acetaldehyde <=> Acetate. Acetaldehyde + NADP+ + H2O <=> Acetate + NADPH + H+ (R00711, EC 1.2.1.-). Catalysed by aldehyde dehydrogenase: aldB (STM14_4438).
Malonyl-CoA <=> Dodecanoyl-[acyl-carrier protein]. Malonyl-CoA + Acetyl-CoA <=> Dodecanoyl-[acyl-carrier protein] (R11671). Catalysed by 3-oxoacyl-[acyl-carrier protein] reductase: fabG (STM14_1368); enoyl-[acyl-carrier protein] reductase I: fabI (STM14_2053); [acyl-carrier-protein] S-malonyltransferase: fabD.
L-Aspartate <=> Oxaloacetate. L-Aspartate + 2-Oxoglutarate <=> Oxaloacetate + L-Glutamate (R00355, EC 2.6.1.1). Catalysed by aspartate aminotransferase: aspC.
Oxaloacetate <=> Phosphoenolpyruvate. ATP + Oxaloacetate <=> ADP + Phosphoenolpyruvate + CO2 (R00341, EC 4.1.1.49). Catalysed by phosphoenolpyruvate carboxykinase (ATP): pckA (STM14_4215).
Pyruvate <=> Phosphoenolpyruvate. ATP + Pyruvate + H2O <=> AMP + Phosphoenolpyruvate + Orthophosphate (R00199, EC 2.7.9.2). Catalysed by pyruvate, water dikinase: pps (STM14_1639).
Pyruvate <=> Phosphoenolpyruvate. ATP + Pyruvate <=> ADP + Phosphoenolpyruvate (R00200, EC 2.7.1.40). Catalysed by pyruvate kinase: pykF (STM14_1672), pykA (STM14_2296).
Pyruvate <=> Acetyl-CoA. Pyruvate + CoA + NAD+ <=> Acetyl-CoA + CO2 + NADH + H+ (R00209, EC 1.2.1.104). Catalysed by pyruvate dehydrogenase E1 component: aceE (STM14_0183); dihydrolipoyl dehydrogenase: lpdA; pyruvate dehydrogenase E2 component (dihydrolipoyllysine-residue acetyltransferase): aceF (STM14_0184).
Pyruvate <=> Acetyl-CoA. 2 Reduced ferredoxin + Acetyl-CoA + CO2 + 2 H+ <=> 2 Oxidized ferredoxin + Pyruvate + CoA (R01196, EC 1.2.7.1). Catalysed by pyruvate-ferredoxin/flavodoxin oxidoreductase: nifJ (STM14_1995).
4-Coumarate <=> 4-Hydroxystyrene. 4-Coumarate <=> 4-Hydroxystyrene + CO2 (R02952, EC 4.1.1.102). Catalysed by flavin prenyltransferase: ubiX, STM14_3523.
Sinapyl alcohol <=> Syringyl lignin (R03919, EC 1.11.1.21). Catalysed by catalase-peroxidase: katG (STM14_4936).
L-Tyrosine <=> 3-(4-Hydroxyphenyl)pyruvate. L-Tyrosine + 2-Oxoglutarate <=> 3-(4-Hydroxyphenyl)pyruvate + L-Glutamate (R00734, EC 2.6.1.1, 2.6.1.57, 2.6.1.9). Catalysed by aspartate aminotransferase: aspC; histidinol-phosphate aminotransferase: hisC; aromatic-amino-acid transaminase: tyrB.
Coniferyl alcohol <=> Guaiacyl lignin (R02596, EC 1.11.1.21). Catalysed by catalase-peroxidase: katG.
4-Coumaryl alcohol <=> p-Hydroxyphenyl lignin (R04007, EC 1.11.1.21). Catalysed by catalase-peroxidase: katG.
Dimethylallyl diphosphate <=> tRNA containing 6-isopentenyladenosine. Dimethylallyl diphosphate + tRNA adenine <=> Diphosphate + tRNA containing 6-isopentenyladenosine (R01122, EC 2.5.1.75). Catalysed by tRNA dimethylallyltransferase: miaA (STM14_5241).
Dimethylallyl diphosphate <=> 1-Hydroxy-2-methyl-2-butenyl 4-diphosphate. Dimethylallyl diphosphate + 2 Oxidized ferredoxin + H2O <=> 1-Hydroxy-2-methyl-2-butenyl 4-diphosphate + 2 Reduced ferredoxin + 2 H+ (R08210, EC 1.17.7.4). Catalysed by 4-hydroxy-3-methylbut-2-en-1-yl diphosphate reductase: ispH.
Menaquinone <=> Menaquinol. Menaquinone + H+ + NADH <=> Menaquinol + NAD+ (R02964, EC 1.6.5.2). Catalysed by NAD(P)H dehydrogenase (quinone): wraB (STM14_1272); NAD(P)H dehydrogenase (quinone): ytfG (STM14_5285).
Isochorismate <=> (2S,3S)-2,3-Dihydro-2,3-dihydroxybenzoate. Isochorismate + H2O <=> (2S,3S)-2,3-Dihydro-2,3-dihydroxybenzoate + Pyruvate (R03037, EC 3.3.2.1). Catalysed by bifunctional isochorismate lyase / aryl carrier protein: entB (STM14_0695).
(2S,3S)-2,3-Dihydro-2,3-dihydroxybenzoate <=> 2,3-Dihydroxybenzoate. (2S,3S)-2,3-Dihydro-2,3-dihydroxybenzoate + NAD+ <=> 2,3-Dihydroxybenzoate + NADH + H+ (R01505, EC 1.3.1.28). Catalysed by 2,3-dihydro-2,3-dihydroxybenzoate dehydrogenase: entA (STM14_0696).
2,3-Dihydroxybenzoate <=> Enterochelin. 6 ATP + 3 2,3-Dihydroxybenzoate + 3 L-Serine <=> Enterochelin + 6 AMP + 6 Diphosphate (R07644, EC 6.3.2.14). Catalysed by bifunctional isochorismate lyase / aryl carrier protein: entB; enterobactin synthetase component D / holo-[acyl-carrier protein] synthase: entD (STM14_0681); 2,3-dihydroxybenzoate---[aryl-carrier protein] ligase: entE (STM14_0694); L-serine---[L-seryl-carrier protein] ligase: entF (STM14_0686).
Phylloquinol <=> Phylloquinone. Phylloquinone + NADH + H+ <=> Phylloquinol + NAD+ (R03816, EC 1.6.5.2). Catalysed by NAD(P)H dehydrogenase (quinone): wraB; NAD(P)H dehydrogenase (quinone): ytfG.
L-Valine <=> 3-Methyl-2-oxobutanoic acid. L-Valine + Pyruvate <=> 3-Methyl-2-oxobutanoic acid + L-Alanine (R01215, EC 2.6.1.66). Catalysed by valine--pyruvate aminotransferase: avtA (STM14_4421); alanine-synthesizing transaminase: yfbQ (STM14_2874).
2-Oxoglutarate <=> Succinyl-CoA. 2-Oxoglutarate + CoA + NAD+ <=> Succinyl-CoA + CO2 + NADH + H+ (R08549, EC 1.2.1.105). Catalysed by 2-oxoglutarate dehydrogenase E1 component: kgd (STM14_0855); dihydrolipoyl dehydrogenase: lpdA; 2-oxoglutarate dehydrogenase E2 component (dihydrolipoamide succinyltransferase): sucB (STM14_0856).
L-Glutamate <=> 2-Oxoglutarate. 2 L-Glutamate + NADP+ <=> L-Glutamine + 2-Oxoglutarate + NADPH + H+ (R00114, EC 1.4.1.13). Catalysed by glutamate synthase (NADPH) large chain: gltB (STM14_4020); glutamate synthase (NADPH) small chain: gltD (STM14_4021).
L-Glutamate <=> L-Glutamyl 5-phosphate. ATP + L-Glutamate <=> ADP + L-Glutamyl 5-phosphate (R00239, EC 2.7.2.11). Catalysed by glutamate 5-kinase: proB (STM14_0378).
L-Glutamate <=> N-Acetyl-L-glutamate. Acetyl-CoA + L-Glutamate <=> CoA + N-Acetyl-L-glutamate (R00259, EC 2.3.1.1). Catalysed by amino-acid N-acetyltransferase: argA (STM14_3607).
N-Acetyl-L-glutamate <=> N-Acetyl-L-glutamate 5-phosphate. ATP + N-Acetyl-L-glutamate <=> ADP + N-Acetyl-L-glutamate 5-phosphate (R02649, EC 2.7.2.8). Catalysed by acetylglutamate kinase: argB (STM14_4957).
Uroporphyrinogen I <=> Coproporphyrinogen I. Uroporphyrinogen I <=> Coproporphyrinogen I + 4 CO2 (R04972, EC 4.1.1.37). Catalysed by uroporphyrinogen decarboxylase: hemE.
Heme <=> Heme O. Heme + H2O + trans,trans-Farnesyl diphosphate <=> Heme O + Diphosphate (R07411, EC 2.5.1.141). Catalysed by heme o synthase: cyoE (STM14_0519).
3-Phospho-D-glycerate <=> 3-Phospho-D-glyceroyl phosphate. ATP + 3-Phospho-D-glycerate <=> ADP + 3-Phospho-D-glyceroyl phosphate (R01512, EC 2.7.2.3). Catalysed by phosphoglycerate kinase: pgk (STM14_3709).
3-Phospho-D-glycerate <=> 3-Phosphonooxypyruvate. 3-Phospho-D-glycerate + NAD+ <=> 3-Phosphonooxypyruvate + NADH + H+ (R01513, EC 1.1.1.95). Catalysed by D-3-phosphoglycerate dehydrogenase / 2-oxoglutarate reductase: serA (STM14_3699).
L-Serine <=> Pyruvate. L-Serine <=> Pyruvate + Ammonia (R00220, EC 4.3.1.17, 4.3.1.19). Catalysed by L-serine dehydratase: sdaA (STM14_2208), STM14_2709, sdaB (STM14_3582), tdcG (STM14_3922); threonine dehydratase: tdcB (STM14_3926), ilvA (STM14_4702).
L-Serine <=> O-Phospho-L-serine. O-Phospho-L-serine + H2O <=> L-Serine + Orthophosphate (R00582, EC 3.1.3.3). Catalysed by phosphoserine phosphatase: serB (STM14_5499).
O-Phospho-L-serine <=> 3-Phosphonooxypyruvate. O-Phospho-L-serine + 2-Oxoglutarate <=> 3-Phosphonooxypyruvate + L-Glutamate (R04173, EC 2.6.1.52). Catalysed by phosphoserine aminotransferase: serC (STM14_1105).
L-Cystathionine <=> L-Homocysteine. L-Cystathionine + H2O <=> L-Homocysteine + Ammonia + Pyruvate (R01286, EC 4.4.1.13). Catalysed by cysteine-S-conjugate beta-lyase: metC (STM14_3827); cysteine-S-conjugate beta-lyase: STM14_1880.
L-Homocysteine <=> L-Methionine. 5-Methyltetrahydrofolate + L-Homocysteine <=> Tetrahydrofolate + L-Methionine (R00946, EC 2.1.1.13). Catalysed by 5-methyltetrahydrofolate--homocysteine methyltransferase: metH (STM14_5035).
2-(2'-Methylthio)ethylmalic acid <=> 3-(2'-Methylthio)ethylmalic acid (R08620, EC 4.2.1.170). Catalysed by 3-isopropylmalate/(R)-2-methylmalate dehydratase large subunit: leuC, STM14_0385.
2-Oxo-5-methylthiopentanoic acid <=> Homomethionine. 2-Oxo-5-methylthiopentanoic acid + L-Amino acid <=> Homomethionine + 2-Oxo acid (R08622, EC 2.6.1.-). Catalysed by branched-chain amino acid aminotransferase: ilvE.
L-Homocysteine <=> L-Methionine. 5-Methyltetrahydropteroyltri-L-glutamate + L-Homocysteine <=> Tetrahydropteroyltri-L-glutamate + L-Methionine (R04405, EC 2.1.1.14). Catalysed by 5-methyltetrahydropteroyltriglutamate--homocysteine methyltransferase: metE (STM14_4769).
D-Glycerate <=> 2-Phospho-D-glycerate. D-Glycerate + ATP <=> 2-Phospho-D-glycerate + ADP (R08572, EC 2.7.1.165). Catalysed by glycerate 2-kinase: glxK (STM14_0615), STM14_3567, garK (STM14_3929).
2-Phospho-D-glycerate <=> Phosphoenolpyruvate. 2-Phospho-D-glycerate <=> Phosphoenolpyruvate + H2O (R00658, EC 4.2.1.11). Catalysed by enolase 1/2/3: eno (STM14_3557).
2-Phospho-D-glycerate <=> 3-Phospho-D-glycerate (R01518, EC 5.4.2.11, 5.4.2.12). Catalysed by 2,3-bisphosphoglycerate-dependent phosphoglycerate mutase: gpmA (STM14_0896); 2,3-bisphosphoglycerate-independent phosphoglycerate mutase: pmgI (STM14_4464); 2,3-bisphosphoglycerate-dependent phosphoglycerate mutase: gpmB (STM14_5506).
Ammonia <=> Carbamoyl phosphate. ATP + Ammonia + HCO3- <=> ADP + Carbamoyl phosphate + H2O (R00150, EC 2.7.2.2). Catalysed by carbamate kinase: arcC (STM14_0622), STM14_5360.
Ammonia <=> L-Glutamine. L-Glutamine + H2O <=> L-Glutamate + Ammonia (R00256, EC 3.5.1.2, 6.3.5.5). Catalysed by glutaminase: yneH (STM14_1843); carbamoyl-phosphate synthase large subunit: carB; carbamoyl-phosphate synthase small subunit: carA.
L-Proline <=> (S)-1-Pyrroline-5-carboxylate. L-Proline + NAD+ <=> (S)-1-Pyrroline-5-carboxylate + NADH + H+ (R01248, EC 1.5.1.2). Catalysed by pyrroline-5-carboxylate reductase: proC (STM14_0456).
L-Proline <=> (S)-1-Pyrroline-5-carboxylate. L-Proline + NADP+ <=> (S)-1-Pyrroline-5-carboxylate + NADPH + H+ (R01251, EC 1.5.1.2). Catalysed by pyrroline-5-carboxylate reductase: proC.
ATP + Glycerol <=> ADP + sn-Glycerol 3-phosphate (R00847, EC 2.7.1.30). Catalysed by glycerol kinase: glpK (STM14_4912).
Links Glycerol and Glycerone. Glycerol + NAD+ <=> Glycerone + NADH + H+ (R01034, EC 1.1.1.6). Catalysed by glycerol dehydrogenase: gldA_1 (STM14_4249), gldA_2 (STM14_4939).
Phosphatidate <=> CDP-diacylglycerol. CDP-diacylglycerol + H2O <=> CMP + Phosphatidate (R01797, EC 3.6.1.26). Catalysed by CDP-diacylglycerol pyrophosphatase: ushB (STM14_4888).
CDP-diacylglycerol <=> Phosphatidylserine. CDP-diacylglycerol + L-Serine <=> CMP + Phosphatidylserine (R01800, EC 2.7.8.8). Catalysed by CDP-diacylglycerol---serine O-phosphatidyltransferase: pssA (STM14_3250).
Phosphatidylserine <=> Phosphatidylethanolamine. Phosphatidylserine <=> Phosphatidylethanolamine + CO2 (R02055, EC 4.1.1.65). Catalysed by phosphatidylserine decarboxylase: psd (STM14_5229).
Phosphatidate <=> CDP-diacylglycerol. CTP + Phosphatidate <=> Diphosphate + CDP-diacylglycerol (R01799, EC 2.7.7.41). Catalysed by phosphatidate cytidylyltransferase: cdsA (STM14_0264).
Phosphatidate <=> 1-Acyl-sn-glycerol 3-phosphate. Phosphatidate + CoA <=> 1-Acyl-sn-glycerol 3-phosphate + Acyl-CoA (R02241, EC 2.3.1.51). Catalysed by 1-acyl-sn-glycerol-3-phosphate acyltransferase: plsC (STM14_3845).
1,2-Diacyl-sn-glycerol <=> Phosphatidate. ATP + 1,2-Diacyl-sn-glycerol <=> ADP + Phosphatidate (R02240, EC 2.7.1.107). Catalysed by diacylglycerol kinase (ATP): dgkA (STM14_5093).
Phosphatidylcholine <=> (9Z,12Z,15Z)-Octadecatrienoic acid. Phosphatidylcholine + H2O <=> 1-Acyl-sn-glycero-3-phosphocholine + (9Z,12Z,15Z)-Octadecatrienoic acid (R07859, EC 3.1.1.4). Catalysed by phospholipase A1/A2: pldA (STM14_4760).
Phosphatidylcholine <=> (9Z,12Z,15Z)-Octadecatrienoic acid. Phosphatidylcholine + H2O <=> 2-Acyl-sn-glycero-3-phosphocholine + (9Z,12Z,15Z)-Octadecatrienoic acid (R07860, EC 3.1.1.32). Catalysed by phospholipase A1/A2: pldA.
ADP <=> ATP. ATP + NDP <=> ADP + Nucleoside triphosphate (R00331, EC 2.7.4.6). Catalysed by nucleoside-diphosphate kinase: ndk (STM14_3098).
L-Glutamate 5-semialdehyde <=> L-Glutamyl 5-phosphate. L-Glutamate 5-semialdehyde + Orthophosphate + NADP+ <=> L-Glutamyl 5-phosphate + NADPH + H+ (R03313, EC 1.2.1.41). Catalysed by glutamate-5-semialdehyde dehydrogenase: proA (STM14_0379).
